One subsystem of 382_genome (pavan-kumar-s/community_modelling), a genome-scale metabolic model of an organism or community that the file does not name: 3 reactions and 1 gene.

- ATP + Formate + Tetrahydrofolate -> Phosphate + ADP + 10-Formyltetrahydrofolate in the cytosol. Formate:tetrahydrofolate ligase (ADP-forming) (EC 6.3.4.3), no gene assigned.
- H2O + 5-10-Methenyltetrahydrofolate <-> H+ + 10-Formyltetrahydrofolate in the cytosol. 5,10-Methenyltetrahydrofolate 5-hydrolase(decyclizing) (EC 3.5.4.9), encoded by NODE_1_3842645_3841794.
- NADP + 5-10-Methylenetetrahydrofolate <-> NADPH + 5-10-Methenyltetrahydrofolate in the cytosol. 5,10-methylenetetrahydrofolate:NADP+ oxidoreductase (EC 1.5.1.5), encoded by NODE_1_3842645_3841794.

Subsystem: formate assimilation into 5,10-methylenetetrahydrofolate